Butanoate metabolism - Methylosinus sp. 3S-1
KEGG pathway myss00650
Organism: Methylosinus sp. 3S-1 (Prokaryotes > Bacteria > Alphaproteobacteria > Methylosinus)
Projected from a reference pathway through KEGG orthologs, so not all of it need apply to this organism.
Only part of this genome's gene assignments is listed here.
Class: Metabolism > Carbohydrate metabolism

Reactions:
  Pyruvate => (S)-2-Acetolactate. (S)-2-Acetolactate + CO2 <=> 2 Pyruvate (R00226, EC 2.2.1.6). Catalysed by acetolactate synthase I/III small subunit: ilvN (Ms3S1_13570).
  Poly-beta-hydroxybutyrate <=> (R)-3-((R)-3-Hydroxybutanoyloxy)butanoate. Poly-beta-hydroxybutyrate + H2O <=> Poly[(R)-3-hydroxybutanoate]x + (R)-3-((R)-3-Hydroxybutanoyloxy)butanoate (R05118, EC 3.1.1.75). Catalysed by poly(3-hydroxybutyrate) depolymerase: phaZ_1 (Ms3S1_11050), phaZ_2 (Ms3S1_32840).
